Path2Models BMID000000142119: Isoquinoline alkaloid biosynthesis
Organism: Leptolyngbya sp. PCC 7376
2 reactions and 2 genes.
The model assigns no subsystems; reactions are grouped by the KEGG pathway of their KEGG reaction, so a group may be only a fragment of its pathway. Arrows are two-way because the pipeline did not curate directions.

- 2-oxoglutarate + L-tyrosine zwitterion <-> 3-(4-hydroxyphenyl)pyruvate + L-glutamate in the intracellular. L-tyrosine:2-oxoglutarate aminotransferase (EC 2.6.1.1, 2.6.1.5, 2.6.1.57, 2.6.1.9), encoded by Lepto7376_4294 or Lepto7376_4295.
- H(+) + H2O + dioxygen + L-tyrosine zwitterion <-> H(+) + NH4(+) + 3-(4-hydroxyphenyl)pyruvate + hydrogen peroxide in the intracellular. L-Tyrosine:oxygen oxidoreductase (deaminating) (EC 1.4.3.2), encoded by Lepto7376_4294 or Lepto7376_4295.